VYCS01-draft (chinnyy/Gapseq_sponge_MAGs): crotonyl-CoA/ethylmalonyl-CoA/hydroxybutyryl-CoA cycle (engineered)
Organism: an organism or community that the file does not name
8 reactions and 2 genes.

reaction | equation | compartment | EC | gene rule | PMID
(R)-Methylmalonyl-CoA CoA-carbonylmutase | L-methylmalonyl-CoA <-> Succinyl-CoA | cytosol | 5.4.99.2 | contig_1_1412274_1410724 | -
4-hydroxybutanoyl-CoA hydro-lyase | 4-Hydroxybutyryl-CoA -> H2O + 3-Butenoyl-CoA | cytosol | 4.2.1.120 | contig_1_705912_706562 | -
acyl-CoA oxidase (octadecanoyl-CoA), peroxisomal | H+ + O2 + strcoa -> H2O2 + (2E)-Octadecenoyl-CoA | cytosol | 1.3.3.6 | - | -
acyl-CoA oxidase (hexadecanoyl-CoA), peroxisomal | O2 + Palmitoyl-CoA -> (2E)-Hexadecenoyl-CoA + H2O2 | cytosol | 1.3.3.6 | - | -
acyl-CoA oxidase | O2 + Myristoyl-CoA -> (2E)-Tetradecenoyl-CoA + H2O2 | cytosol | 1.3.3.6 | - | -
acyl-CoA oxidase (dodecanoyl-CoA), peroxisomal | O2 + Lauroyl-CoA -> (2E)-Dodecenoyl-CoA + H2O2 | cytosol | 1.3.3.6 | - | -
acyl-CoA oxidase (decanoyl-CoA), peroxisomal | O2 + Decanoyl-CoA -> (2E)-Decenoyl-CoA + H2O2 | cytosol | 1.3.3.6 | - | -
4-hydroxybutanoyl-CoA dehydratase | 4-Hydroxybutyryl-CoA -> H2O + Crotonyl-CoA | cytosol | 4.2.1.120 | contig_1_705912_706562 | -

Genes: contig_1_1412274_1410724, contig_1_705912_706562